Cardiolipin Biosynthesis CL(i-12:0/15:0/a-21:0/23:0) (SMP0232493)

Organism: Homo sapiens
Category: Metabolite Pathway / Metabolic

Summary:
Cardiolipin (CL) is an important component of the inner mitochondrial membrane where it constitutes about 20% of the total lipid composition. It is essential for the optimal function of numerous enzymes that are involved in mitochondrial energy metabolism (Wikipedia). Cardiolipin biosynthesis occurs mainly in the mitochondria, but there also exists an alternative synthesis route for CDP-diacylglycerol that takes place in the endoplasmic reticulum. This second route may supplement this pathway. All membrane-localized enzymes are coloured dark green in the image. First, dihydroxyacetone phosphate (or glycerone phosphate) from glycolysis is used by the cytosolic enzyme glycerol-3-phosphate dehydrogenase [NAD(+)] to synthesize sn-glycerol 3-phosphate. Second, the mitochondrial outer membrane enzyme glycerol-3-phosphate acyltransferase esterifies an acyl-group to the sn-1 position of sn-glycerol 3-phosphate to form 1-acyl-sn-glycerol 3-phosphate (lysophosphatidic acid or LPA). Third, the enzyme 1-acyl-sn-glycerol-3-phosphate acyltransferase converts LPA into phosphatidic acid (PA or 1,2-diacyl-sn-glycerol 3-phosphate) by esterifying an acyl-group to the sn-2 position of the glycerol backbone. PA is then transferred to the inner mitochondrial membrane to continue cardiolipin synthesis. Fourth, magnesium-dependent phosphatidate cytidylyltransferase catalyzes the conversion of PA into CDP-diacylglycerol. Fifth, CDP-diacylglycerol--glycerol-3-phosphate 3-phosphatidyltransferase synthesizes phosphatidylglycerophosphate (PGP). Sixth, phosphatidylglycerophosphatase and protein-tyrosine phosphatase dephosphorylates PGP to form phosphatidylglycerol (PG). Last, cardiolipin synthase catalyzes the synthesis of cardiolipin by transferring a phosphatidyl group from a second CDP-diacylglycerol to PG. It requires a divalent metal cation cofactor.

Reactions among these elements:
1. Dihydroxyacetone phosphate + NADH => Glycerol 3-phosphate + NAD; catalyst: Glycerol-3-phosphate dehydrogenase [NAD(+)], cytoplasmic (GPD1)
2. Isododecanoyl-CoA + Glycerol 3-phosphate => Coenzyme A + LysoPA(i-12:0/0:0); catalyst: Glycerol-3-phosphate acyltransferase (GPAM)

Proteins:
Glycerol-3-phosphate dehydrogenase [NAD(+)], cytoplasmic (GPD1, P21695); 1-Acyl-sn-glycerol-3-phosphate acyltransferase epsilon (AGPAT5, Q9NUQ2); Phosphatidate cytidylyltransferase 2 (CDS2, O95674); CDP-diacylglycerol--glycerol-3-phosphate 3-phosphatidyltransferase, mitochondrial (PGS1, Q32NB8); Phosphatidylglycerophosphatase and protein-tyrosine phosphatase 1 (PTPMT1, Q8WUK0); Cardiolipin synthase (CRLS1, Q9UJA2); Glycerol-3-phosphate acyltransferase

Genes in the diagram:
GPAM

Metabolites:
Coenzyme A; Cytidine monophosphate; Cytidine triphosphate; Dihydroxyacetone phosphate; Glycerol 3-phosphate; Hydrogen Ion; Isododecanoyl-CoA; LysoPA(i-12:0/0:0); NAD; NADH; Pentadecanoyl-CoA; PG(16:0/16:0); Phosphate; Pyrophosphate; Water

References:
PMID 16678169, PMID 21173190, PMID 22409430, PMID 16460752, PMID 24549054, PMID 7772607, PMID 14702039, PMID 17974005